C_beijerinckii_13821 (DriesClose/Validation-PaRMMoSaHN): glycerol-3-phosphate to fumarate electron transfer
Organism: an organism or community that the file does not name
6 reactions and 6 genes.

1. fumarate reductase (rxn08527_c0), EC 1.3.5.4
   Fumarate + Menaquinol 8 → Succinate + Menaquinone 8  (cytosol)
   Genes: (EGBHEG_01485 or EGBHEG_01490) and EGBHEG_10445 and (EGBHEG_12410 or EGBHEG_13020) and EGBHEG_17090

2. fumarate reductase complex (i.e. FRD, involved in anaerobic respiration, repressed in aerobic respiration) (rxn09272_c0), EC 1.3.5.1
   Succinate + Ubiquinone-8 → Fumarate + Ubiquinol-8  (cytosol)
   Genes: EGBHEG_17090

3. fumarate reductase (rxn08528_c0), EC 1.3.5.4
   Fumarate + 2-Demethylmenaquinol 8 → Succinate + 2-Demethylmenaquinone 8  (cytosol)
   Genes: (EGBHEG_01485 or EGBHEG_01490) and EGBHEG_10445 and (EGBHEG_12410 or EGBHEG_13020) and EGBHEG_17090

4. Succinic dehydrogenase (rxn09417_c0), EC 1.3.5.1
   Succinate + Ubiquinone-6 → Fumarate + Ubiquinol-6  (cytosol)
   Genes: EGBHEG_17090

5. succinate dehydrogenase (menaquinol 7:0 proton) (rxn13706_c0), EC 1.3.5.4
   Fumarate [cytosol] + mql7 [extracellular space] ⇌ Succinate [cytosol] + Menaquinone 7 [extracellular space]
   Genes: (EGBHEG_01485 or EGBHEG_01490) and EGBHEG_10445 and (EGBHEG_12410 or EGBHEG_13020) and EGBHEG_17090

6. succinate dehydrogenase (methylmenaquinol 7: 0proton) (rxn13707_c0), EC 1.3.5.4
   Fumarate [cytosol] + methymenaquinol 7 [extracellular space] → Succinate [cytosol] + methylmenaquinone 7 [extracellular space]
   Genes: (EGBHEG_01485 or EGBHEG_01490) and EGBHEG_10445 and (EGBHEG_12410 or EGBHEG_13020) and EGBHEG_17090

Genes: EGBHEG_01485, EGBHEG_01490, EGBHEG_10445, EGBHEG_12410, EGBHEG_13020, EGBHEG_17090